Nucleotide Metabolism in Clostridium cochlearium NLAE zl C224
Subsystem of EMBL GEMs Clostridium cochlearium NLAE zl C224, a genome-scale metabolic model of Clostridium cochlearium NLAE zl C224. It holds 3 reactions and 3 genes.
The model file names no subsystems; reactions are grouped by the subsystem or pathway that their identifiers have in BiGG, VMH, KEGG or MetaCyc, so a group may be only a fragment of its pathway.

1. Adenylate kinase (Inorganic triphosphate) (ADK2), EC 2.7.4.3
   AMP + Inorganic triphosphate <=> ADP + Diphosphate  (cytosol)
   Genes: CKV72_RS11050

2. CMP deaminase (CMPDAi), EC 3.5.4.12
   CMP + H+ + H2O => Ammonium + UMP  (cytosol)
   Genes: CKV72_RS00795

3. 5-Methylcytosine aminohydrolase (MCSNAH), EC 3.5.4.1
   H+ + H2O + 5-Methylcytosine <=> Ammonium + Thymine  (cytosol)
   Genes: CKV72_RS00145